One subsystem of Prevotella_SEED_model (itsamit/BovineGut), a genome-scale metabolic model of an organism or community that the file does not name: 13 reactions and 10 genes.
The model file names no subsystems; reactions are grouped by the subsystem or pathway that their identifiers have in BiGG, VMH, KEGG or MetaCyc, so a group may be only a fragment of its pathway.

1. chorismate:L-glutamine aminotransferase, EC 2.6.1.85
   L-Glutamine + Chorismate <-> L-Glutamate + ADC  (cytosol_0)
   Genes: fig|6666666.670881.peg.1531 or fig|6666666.670881.peg.1531

2. 7,8-dihydropteroate:L-glutamate ligase (ADP-forming), EC 6.3.2.12, 6.3.2.17
   ATP + L-Glutamate + Dihydropteroate -> ADP + Phosphate + H+ + Dihydrofolate  (cytosol_0)
   Genes: fig|6666666.670881.peg.434 and fig|6666666.670881.peg.434

3. Tetrahydrofolate:L-glutamate gamma-ligase (ADP-forming), EC 6.3.2.17
   ATP + L-Glutamate + Tetrahydrofolate -> ADP + Phosphate + H+ + THF-L-glutamate  (cytosol_0)
   Genes: fig|6666666.670881.peg.434 and fig|6666666.670881.peg.434

4. 4-amino-4-deoxychorismate pyruvate-lyase, EC 4.1.3.38
   ADC -> Pyruvate + H+ + ABEE  (cytosol_0)

5. 2 amino 4 hydroxy 6 hydroxymethyl 7 8 dihydropteridine diphosphate 4 aminobenzoate 2 amino 4 hydroxydihydropteridine 6 methenyltransferase, EC 2.5.1.15
   ABEE + 2-Amino-4-hydroxy-6-hydroxymethyl-7-8-dihydropteridinediphosphate -> PPi + H+ + Dihydropteroate  (cytosol_0)
   Genes: fig|6666666.670881.peg.2373 or fig|6666666.670881.peg.2004

6. 2 amino 4 hydroxy 6 hydroxymethyl 7 8 dihydropteridine 4 aminobenzoate 2 amino 4 hydroxydihydropteridine 6 methenyltransferase, EC 2.5.1.15
   ABEE + 6-hydroxymethyl dihydropterin <-> H2O + Dihydropteroate  (cytosol_0)
   Genes: fig|6666666.670881.peg.2373 or fig|6666666.670881.peg.2004

7. GTP 8 9 hydrolase, EC 3.5.4.16
   H2O + GTP -> Formamidopyrimidine nucleoside triphosphate  (cytosol_0)
   Genes: fig|6666666.670881.peg.1962

8. formamidopyrimidine nucleoside triphosphate amidohydrolase, EC 3.5.4.16
   H2O + Formamidopyrimidine nucleoside triphosphate <-> Formate + H+ + 2,5-Diaminopyrimidine nucleoside triphosphate  (cytosol_0)
   Genes: fig|6666666.670881.peg.1962

9. 2 5 Diaminopyrimidine nucleoside triphosphate mutase, EC 3.5.4.16
   2,5-Diaminopyrimidine nucleoside triphosphate <-> 2,5-Diamino-6-(5'-triphosphoryl-3',4'-trihydroxy-2'-oxopentyl)- amino-4-oxopyrimidine  (cytosol_0)
   Genes: fig|6666666.670881.peg.1962

10. 2 Amino 4 hydroxy 6 erythro 1 2 3 trihydroxypropyl dihydropteridine triphosphate hydrolase, EC 3.5.4.16
   2,5-Diamino-6-(5'-triphosphoryl-3',4'-trihydroxy-2'-oxopentyl)- amino-4-oxopyrimidine -> H2O + 7,8-Dihydroneopterin 3'-triphosphate  (cytosol_0)
   Genes: fig|6666666.670881.peg.1962

11. 2 Amino 4 hydroxy 6 erythro 1 2 3 trihydroxypropyl dihydropteridine triphosphate phosphohydrolase alkaline optimum, EC 3.1.3.1
   3 H2O + 7,8-Dihydroneopterin 3'-triphosphate -> 3 Phosphate + 3 H+ + Dihydroneopterin  (cytosol_0)
   Genes: fig|6666666.670881.peg.1812 or fig|6666666.670881.peg.901

12. 2 amino 4 hydroxy 6 D erythro 1 2 3 trihydroxypropyl 7 8 dihydropteridine glycolaldehyde lyase, EC 4.1.2.25
   Dihydroneopterin <-> Glycolaldehyde + 6-hydroxymethyl dihydropterin  (cytosol_0)
   Genes: fig|6666666.670881.peg.1355

13. ATP 2 amino 4 hydroxy 6 hydroxymethyl 7 8 dihydropteridine 6 pyrophosphotransferase, EC 2.7.6.3
   ATP + 6-hydroxymethyl dihydropterin <-> AMP + H+ + 2-Amino-4-hydroxy-6-hydroxymethyl-7-8-dihydropteridinediphosphate  (cytosol_0)
   Genes: fig|6666666.670881.peg.1093 or fig|6666666.670881.peg.1926

Genes: fig|6666666.670881.peg.2373, fig|6666666.670881.peg.2004, fig|6666666.670881.peg.1355, fig|6666666.670881.peg.1962, fig|6666666.670881.peg.1093, fig|6666666.670881.peg.1926, fig|6666666.670881.peg.1812, fig|6666666.670881.peg.901, fig|6666666.670881.peg.1531, fig|6666666.670881.peg.434

Subsystem: Folate biosynthesis